One subsystem of miBC2022_Adlercreutzia_agrestimuris_DSM109821-draft (thh32/MiMiC2), a genome-scale metabolic model of an organism or community that the file does not name: 3 reactions and 3 genes.

1. Hydrogen:Coenzyme F420 oxidoreductase, EC 1.12.98.1
   Coenzyme F420 + H2 => Reduced coenzyme F420  (cytosol)
   Genes: NODE_1_length_816679_cov_539.332728_734564_735640 and NODE_2_length_567955_cov_523.335866_503800_505119
   KEGG R03025; MetaNetX MNXR107897

2. hydrogen:2-(2,3-dihydropentaprenyloxy)phenazine oxidoreductase, EC 1.12.98.3
   H2 + Methanophenazine => Dihydromethanophenazine  (cytosol)
   Genes: NODE_2_length_567955_cov_523.335866_529067_530683

3. hydrogen:2-(2,3-dihydropentaprenyloxy)phenazine oxidoreductase  (chemiosmosis), EC 1.12.98.3
   2 H+ [extracellular space] + Dihydromethanophenazine [cytosol] => 2 H+ [cytosol] + H2 [cytosol] + Methanophenazine [cytosol]
   Genes: NODE_2_length_567955_cov_523.335866_529067_530683

Subsystem: coenzyme B/coenzyme M regeneration I (methanophenazine-dependent)